A KEGG organism pathway
Organism: Burkholderia mallei 2000031063 (Prokaryotes > Bacteria > Betaproteobacteria > Burkholderia)
Genes are placed on KEGG's reference pathway by orthology. The organism may not use every step.

Genes
secY (DM57_1381): preprotein translocase subunit SecY [K03076]
DM57_1416: preprotein translocase subunit SecE [K03073]
DM57_634: preprotein translocase subunit SecG [K03075]
DM57_1160: preprotein translocase subunit SecD [K03072]
DM57_1159: preprotein translocase subunit SecF [K03074]
DM57_1161: preprotein translocase subunit YajC [K03210]
DM57_2012: insertase [K03217]
secA (DM57_1312): preprotein translocase subunit SecA [K03070; EC 7.4.2.8]
DM57_1860: preprotein translocase subunit SecB [K03071]
DM57_1285: signal recognition particle [K03106; EC 3.6.5.4]
DM57_1785: cell division protein FtsY [K03110]
tatA (DM57_1477): preprotein translocase subunit SecA [K03116]
tatB (DM57_1478): preprotein translocase [K03117]
DM57_1479: twin-arginine protein translocation system subunit TatC [K03118]
DM57_2561: signal peptidase [K03100; EC 3.4.21.89]
DM57_1020: peptidase A8 [K03101; EC 3.4.23.36]

This pathway is Protein export - Burkholderia mallei 2000031063.
KEGG pathway bmai03060
Class: Genetic Information Processing > Folding, sorting and degradation
